Nucleotide metabolism - Bartonella australis
KEGG pathway baus01232
Organism: Bartonella australis (Prokaryotes > Bacteria > Alphaproteobacteria > Bartonella)
Derived from the reference map by orthology, which does not show that the pathway is active here.
Class: Pathway map

## Deoxyribonucleotide biosynthesis, ADP/GDP/CDP/UDP => dATP/dGTP/dCTP/dUTP (module M00053, complete in this genome)
(1) ADP => dADP. dADP + Thioredoxin disulfide + H2O <=> Thioredoxin + ADP (R02017, EC 1.17.4.1). Catalysed by ribonucleoside-diphosphate reductase alpha chain: nrdE (BAnh1_03180); ribonucleoside-diphosphate reductase beta chain: nrdF (BAnh1_03190).
(2) dADP <=> dATP. ATP + dADP <=> ADP + dATP (R01137, EC 2.7.4.6). Catalysed by nucleoside-diphosphate kinase: ndk (BAnh1_04810).
(3) New starting compound: GDP => dGDP. dGDP + Thioredoxin disulfide + H2O <=> GDP + Thioredoxin (R02019, EC 1.17.4.1). Catalysed by ribonucleoside-diphosphate reductase alpha chain: nrdE; ribonucleoside-diphosphate reductase beta chain: nrdF.
(4) dGDP <=> dGTP. ATP + dGDP <=> ADP + dGTP (R01857, EC 2.7.4.6). Catalysed by nucleoside-diphosphate kinase: ndk.
(5) New starting compound: CDP => dCDP. dCDP + Thioredoxin disulfide + H2O <=> Thioredoxin + CDP (R02024, EC 1.17.4.1). Catalysed by ribonucleoside-diphosphate reductase alpha chain: nrdE; ribonucleoside-diphosphate reductase beta chain: nrdF.
(6) dCDP <=> dCTP. ATP + dCDP <=> ADP + dCTP (R02326, EC 2.7.4.6). Catalysed by nucleoside-diphosphate kinase: ndk.
(7) New starting compound: UDP <=> dUDP. dUDP + Thioredoxin disulfide + H2O <=> Thioredoxin + UDP (R02018, EC 1.17.4.1). Catalysed by ribonucleoside-diphosphate reductase alpha chain: nrdE; ribonucleoside-diphosphate reductase beta chain: nrdF.
(8) dUDP <=> dUTP. ATP + dUDP <=> ADP + dUTP (R02331, EC 2.7.4.6). Catalysed by nucleoside-diphosphate kinase: ndk.

## Pyrimidine deoxyribonucleotide biosynthesis, UDP => dTTP (module M00938, complete in this genome)
(1) UDP <=> dUDP. Reaction R02018 (nrdE, nrdF), as in step 7 of module M00053.
(2) dUDP <=> dUTP. Reaction R02331 (ndk), as in step 8 of module M00053.
(3) dUTP => dUMP. dUTP + H2O <=> dUMP + Diphosphate (R02100, EC 3.6.1.23). Catalysed by dUTP diphosphatase: dut (BAnh1_11270).
(4) dUMP => dTMP. dUMP + 5,10-Methylenetetrahydrofolate <=> Dihydrofolate + dTMP (R02101, EC 2.1.1.45). Catalysed by thymidylate synthase: thyA (BAnh1_08180).
(5) dTMP => dTDP. ATP + dTMP <=> ADP + dTDP (R02094, EC 2.7.4.9). Catalysed by dTMP kinase: tmk (BAnh1_06450).
(6) dTDP <=> dTTP. ATP + dTDP <=> ADP + dTTP (R02093, EC 2.7.4.6). Catalysed by nucleoside-diphosphate kinase: ndk.

## Guanine ribonucleotide biosynthesis, IMP => GDP,GTP (module M00050, complete in this genome)
(1) IMP => Xanthosine 5'-phosphate. IMP + NAD+ + H2O <=> Xanthosine 5'-phosphate + NADH + H+ (R01130, EC 1.1.1.205). Catalysed by IMP dehydrogenase: guaB (BAnh1_03060).
(2) Xanthosine 5'-phosphate => GMP. ATP + Xanthosine 5'-phosphate + Ammonia <=> AMP + Diphosphate + GMP (R01230, EC 6.3.5.2). Catalysed by GMP synthase (glutamine-hydrolysing): guaA (BAnh1_03080), guA (BAnh1_12400). Alternatively: ATP + Xanthosine 5'-phosphate + L-Glutamine + H2O <=> AMP + Diphosphate + GMP + L-Glutamate (R01231, EC 6.3.5.2). Catalysed by GMP synthase (glutamine-hydrolysing): guaA, guA.
(3) GMP <=> GDP. ATP + GMP <=> ADP + GDP (R00332, EC 2.7.4.8). Catalysed by guanylate kinase: gmk (BAnh1_04650).
(4) GDP <=> GTP. ATP + GDP <=> ADP + GTP (R00330, EC 2.7.4.6). Catalysed by nucleoside-diphosphate kinase: ndk.

## Pyrimidine ribonucleotide biosynthesis, UMP => UDP/UTP,CDP/CTP (module M00052, complete in this genome)
(1) UMP <=> UDP. ATP + UMP <=> ADP + UDP (R00158, EC 2.7.4.22). Catalysed by uridylate kinase: pyrH (BAnh1_05430).
(2) UDP <=> UTP. ATP + UDP <=> ADP + UTP (R00156, EC 2.7.4.6). Catalysed by nucleoside-diphosphate kinase: ndk.
(3) UTP => CTP. ATP + UTP + Ammonia <=> ADP + Orthophosphate + CTP (R00571, EC 6.3.4.2). Catalysed by CTP synthase: pyrG (BAnh1_04940). Alternatively: ATP + UTP + L-Glutamine + H2O <=> ADP + Orthophosphate + CTP + L-Glutamate (R00573, EC 6.3.4.2). Catalysed by CTP synthase: pyrG.
(4) CTP <=> CDP. ATP + CDP <=> ADP + CTP (R00570, EC 2.7.4.6). Catalysed by nucleoside-diphosphate kinase: ndk.

## Adenine ribonucleotide biosynthesis, IMP => ADP,ATP (module M00049, complete in this genome)
(1) IMP => N6-(1,2-Dicarboxyethyl)-AMP. GTP + IMP + L-Aspartate <=> GDP + Orthophosphate + N6-(1,2-Dicarboxyethyl)-AMP (R01135, EC 6.3.4.4). Catalysed by adenylosuccinate synthase: purA (BAnh1_02070).
(2) N6-(1,2-Dicarboxyethyl)-AMP => AMP. N6-(1,2-Dicarboxyethyl)-AMP <=> Fumarate + AMP (R01083, EC 4.3.2.2). Catalysed by adenylosuccinate lyase: purB (BAnh1_07110).
(3) AMP <=> ADP. ATP + AMP <=> 2 ADP (R00127, EC 2.7.4.3). Catalysed by adenylate kinase: adk (BAnh1_07620).
(4) ADP <=> ATP. ATP + NDP <=> ADP + Nucleoside triphosphate (R00331, EC 2.7.4.6). Catalysed by nucleoside-diphosphate kinase: ndk.

## Further reactions
* Adenosine => Inosine. Adenosine + H2O <=> Inosine + Ammonia (R01560, EC 3.5.4.4). Catalysed by purine-nucleoside/S-methyl-5'-thioadenosine phosphorylase / adenosine deaminase: BAnh1_08850.
* Inosine <=> Hypoxanthine. Inosine + Orthophosphate <=> Hypoxanthine + alpha-D-Ribose 1-phosphate (R01863, EC 2.4.2.1). Catalysed by purine-nucleoside/S-methyl-5'-thioadenosine phosphorylase / adenosine deaminase: BAnh1_08850.
* Guanosine <=> Guanine. Guanosine + Orthophosphate <=> Guanine + alpha-D-Ribose 1-phosphate (R02147, EC 2.4.2.1). Catalysed by purine-nucleoside/S-methyl-5'-thioadenosine phosphorylase / adenosine deaminase: BAnh1_08850.
* dGTP => Deoxyguanosine. dGTP + H2O <=> Deoxyguanosine + Triphosphate (R01856, EC 3.1.5.1). Catalysed by dGTPase: dgt (BAnh1_07340).
* dGMP <=> dGDP. ATP + dGMP <=> ADP + dGDP (R02090, EC 2.7.4.8). Catalysed by guanylate kinase: gmk.
* CMP <=> CDP. ATP + CMP <=> ADP + CDP (R00512, EC 2.7.4.25). Catalysed by CMP/dCMP kinase: cmk (BAnh1_00970).
* dUMP => dUDP. ATP + dUMP <=> ADP + dUDP (R02098, EC 2.7.4.9). Catalysed by dTMP kinase: tmk.
* dCMP <=> dCDP. ATP + dCMP <=> ADP + dCDP (R01665, EC 2.7.4.25). Catalysed by CMP/dCMP kinase: cmk.
* dCTP => dUTP. dCTP + H2O <=> dUTP + Ammonia (R02325, EC 3.5.4.13). Catalysed by dCTP deaminase: dcd (BAnh1_01970).
* dTTP => dTMP. dTTP + H2O <=> dTMP + Diphosphate (R11323, EC 3.6.1.-). Catalysed by nucleoside triphosphate pyrophosphatase: maf1 (BAnh1_00020), maf2 (BAnh1_10980).
* Adenosine <=> Adenine. Adenosine + Orthophosphate <=> Adenine + alpha-D-Ribose 1-phosphate (R01561, EC 2.4.2.1). Catalysed by purine-nucleoside/S-methyl-5'-thioadenosine phosphorylase / adenosine deaminase: BAnh1_08850.
* UTP => UMP. UTP + H2O <=> UMP + Diphosphate (R00662, EC 3.6.1.-). Catalysed by nucleoside triphosphate pyrophosphatase: maf1, maf2.
* CTP => CMP. CTP + H2O <=> CMP + Diphosphate (R00515, EC 3.6.1.-). Catalysed by nucleoside triphosphate pyrophosphatase: maf1, maf2.
* XTP => Xanthosine 5'-phosphate. XTP + H2O <=> Xanthosine 5'-phosphate + Diphosphate (R02720, EC 3.6.1.66). Catalysed by XTP/dITP diphosphohydrolase: BAnh1_00470.
* dIDP <=> dITP. ATP + dIDP <=> ADP + dITP (R03530, EC 2.7.4.6). Catalysed by nucleoside-diphosphate kinase: ndk.
* dITP => 2'-Deoxyinosine 5'-phosphate. dITP + H2O <=> 2'-Deoxyinosine 5'-phosphate + Diphosphate (R03531, EC 3.6.1.66). Catalysed by XTP/dITP diphosphohydrolase: BAnh1_00470.
* IDP <=> ITP. ATP + IDP <=> ADP + ITP (R00722, EC 2.7.4.6). Catalysed by nucleoside-diphosphate kinase: ndk.
* dAMP <=> dADP. ATP + dAMP <=> ADP + dADP (R01547, EC 2.7.4.3). Catalysed by adenylate kinase: adk.

## Modules complete in this genome
* Adenine ribonucleotide biosynthesis, IMP => ADP,ATP (M00049)
* Guanine ribonucleotide biosynthesis, IMP => GDP,GTP (M00050)
* Pyrimidine ribonucleotide biosynthesis, UMP => UDP/UTP,CDP/CTP (M00052)
* Deoxyribonucleotide biosynthesis, ADP/GDP/CDP/UDP => dATP/dGTP/dCTP/dUTP (M00053)
* Pyrimidine deoxyribonucleotide biosynthesis, UDP => dTTP (M00938)
